Membrane Lipid Metabolism in an organism or community that the file does not name
Subsystem of SRR9206042.asm1 (Gibbons-Lab/2021_microbiome_course_data), a genome-scale metabolic model of an organism or community that the file does not name. It holds 13 reactions and 9 genes.
The model file names no subsystems; reactions are grouped by the subsystem or pathway that their identifiers have in BiGG, VMH, KEGG or MetaCyc, so a group may be only a fragment of its pathway.

1. Acetyl-CoA C-acyltransferase (hexanoyl-CoA) (r), EC 2.3.1.9
   Acetyl-CoA + Hexanoyl-CoA (n-C6:0CoA) <-> 3-Oxooctanoyl-CoA + CoA  (cytosol)
   MetaNetX MNXR95197

2. Acetyl-CoA carboxylase, EC 6.4.1.2
   Acetyl-CoA + ATP + Bicarbonate -> ADP + H+ + Malonyl CoA + Phosphate  (cytosol)
   Genes: k141_42_102 or k141_42_104 or k141_42_39 or (k141_42_102 and k141_44_406)
   Rhea 11308, 11309; KEGG R00742; MetaNetX MNXR95219

3. Malonyl-CoA-ACP transacylase, EC 2.3.1.-, 2.3.1.0, 2.3.1.39, 2.3.1.85, 2.3.1.86
   Acyl carrier protein + Malonyl CoA <-> CoA + Malonyl-[acyl-carrier protein]  (cytosol)
   Genes: k141_46_83 or (k141_11_9 and k141_46_83)
   KEGG R01626; MetaNetX MNXR101421

4. Acyl-CoA dehydrogenase (hexanoyl-CoA), EC 1.3.99.3
   FAD + Hexanoyl-CoA (n-C6:0CoA) <-> FADH2 + Trans-Hex-2-enoyl-CoA  (cytosol)
   Genes: k141_42_154
   MetaNetX MNXR95303

5. Acyl-CoA dehydrogenase (octanoyl-CoA), EC 1.3.3.6, 1.3.8.7, 1.3.8.8, 1.3.99.-, 1.3.99.3
   FAD + Octanoyl-CoA (n-C8:0CoA) <-> FADH2 + Trans-Oct-2-enoyl-CoA  (cytosol)
   Genes: k141_42_154
   Rhea 30943, 30944; KEGG R03777; MetaNetX MNXR95304

6. Acyl-CoA dehydrogenase (decanoyl-CoA), EC 1.3.99.3
   Decanoyl-CoA (n-C10:0CoA) + FAD <-> Trans-Dec-2-enoyl-CoA + FADH2  (cytosol)
   Genes: k141_42_154
   MetaNetX MNXR95298

7. Acyl-CoA dehydrogenase (dodecanoyl-CoA), EC 1.3.3.6, 1.3.8.7, 1.3.8.8, 1.3.99.-, 1.3.99.3
   Dodecanoyl-CoA (n-C12:0CoA) + FAD <-> Trans-Dodec-2-enoyl-CoA + FADH2  (cytosol)
   Genes: k141_42_154
   Rhea 31039, 31040; KEGG R03857; MetaNetX MNXR95299

8. Acyl-CoA dehydrogenase (tetradecanoyl-CoA), EC 1.3.3.6, 1.3.8.7, 1.3.8.8, 1.3.8.9, 1.3.99.-, 1.3.99.3
   FAD + Tetradecanoyl-CoA (n-C14:0CoA) <-> FADH2 + Trans-Tetradec-2-enoyl-CoA  (cytosol)
   Genes: k141_42_154
   Rhea 28358, 28359; KEGG R03990; MetaNetX MNXR95300

9. 3-cis-2-trans-enoyl-CoA isomerase, EC 5.3.3.8
   Tetradecenoyl-CoA (n-C14:1CoA) <-> Trans-Tetradec-2-enoyl-CoA  (cytosol)
   MetaNetX MNXR96940

10. Acyl-CoA dehydrogenase (hexadecanoyl-CoA), EC 1.3.3.6, 1.3.8.7, 1.3.8.8, 1.3.8.9, 1.3.99.-, 1.3.99.3
   FAD + Palmitoyl-CoA (n-C16:0CoA) <-> FADH2 + Trans-Hexadec-2-enoyl-CoA  (cytosol)
   Genes: k141_42_154
   Rhea 30747, 30748; KEGG R01279; MetaNetX MNXR95301

11. Acyl-CoA dehydrogenase (octadecanoyl-CoA)
   FAD + Stearoyl-CoA (n-C18:0CoA) <-> FADH2 + Trans-Octadec-2-enoyl-CoA  (cytosol)
   Genes: k141_42_154
   Rhea 40843, 40844; MetaNetX MNXR95317

12. Acyl-CoA dehydrogenase (butanoyl-CoA), EC 1.3.3.6, 1.3.8.1, 1.3.8.7, 1.3.99.-, 1.3.99.3
   Butanoyl-CoA + FAD -> Crotonoyl-CoA + FADH2  (cytosol)
   Genes: k141_42_154
   Rhea 24004, 24005; KEGG R01175; MetaNetX MNXR95302

13. Acyl-CoA dehydrogenase (butanoyl-CoA)
   Crotonoyl-CoA + FADH2 -> Butanoyl-CoA + FAD  (cytosol)
   Genes: k141_42_154 or k141_42_155 or k141_42_156